Pantothenate and coa biosynthesis in Saccharomyces cerevisiae S288C
Subsystem of tarmod2 (hongzhonglu/AlphaGEM), a genome-scale metabolic model of Saccharomyces cerevisiae S288C. It holds 10 reactions and 9 genes.

1. 2-dehydropantoate 2-reductase, EC 1.1.1.169
   2-dehydropantoate + H+ + NADPH => (R)-pantoate + NADP(+)  (cytosol)
   Genes: A0A1D8PP61

2. pantothenate synthase, EC 6.3.2.1
   (R)-pantoate + ATP + beta-alanine => (R)-pantothenate + AMP + diphosphate + H+  (cytosol)
   Genes: A0A1D8PS97

3. pantothenate kinase, EC 2.7.1.33
   (R)-pantothenate + ATP => (R)-4'-phosphopantothenic acid + ADP + H+  (cytosol)
   Genes: Q59QT2 or A0A1D8PQ17

4. phosphopantothenate-cysteine ligase, EC 6.3.2.5
   (R)-4'-phosphopantothenic acid + CTP + L-cysteine => CMP + diphosphate + H+ + N-[(R)-4-phosphonopantothenoyl]-L-cysteine  (cytosol)
   Genes: A0A1D8PKB0

5. 3-methyl-2-oxobutanoate hydroxymethyltransferase, EC 2.1.2.11
   3-methyl-2-oxobutanoate + 5,10-methylenetetrahydrofolate + H2O => 2-dehydropantoate + THF  (mitochondrion)
   Genes: Q5ABB3

6. acyl carrier protein synthase, EC 2.7.8.7
   CoA + H2O => adenosine 3',5'-bismonophosphate + 2 H+ + pantetheine 4'-phosphate  (mitochondrion)
   Genes: Q5APF3

7. panthetheine-phosphate adenylyltransferase
   ATP + H+ + pantetheine 4'-phosphate => 3'-dephospho-CoA + diphosphate  (mitochondrion)

8. dephospho-CoA kinase, EC 2.7.1.24
   3'-dephospho-CoA + ATP => ADP + CoA + H+  (mitochondrion)
   Genes: Q5AK15

9. pantetheine-phosphate adenylyltransferase, EC 2.7.7.3
   ATP + H+ + pantetheine 4'-phosphate => 3'-dephospho-CoA + diphosphate  (cytosol)
   Genes: A0A1D8PII4
   Evidence: PMID 19266201

10. dephospho-CoA kinase
   3'-dephospho-CoA + ATP => ADP + CoA + H+  (cytosol)
   Genes: Q5AK15